Nitrogen cycle - Trichormus variabilis
KEGG pathway ava01310
Organism: Trichormus variabilis (Prokaryotes > Bacteria > Cyanobacteriota > Trichormus)
Projected from a reference pathway through KEGG orthologs, so not all of it need apply to this organism.
Class: Pathway map

[Assimilatory nitrate reduction, nitrate => ammonia (module M00531, complete in this genome)]
1. Nitrate => Nitrite. Nitrite + H2O + 2 Oxidized ferredoxin <=> Nitrate + 2 Reduced ferredoxin (R00791, EC 1.7.7.2). Catalysed by ferredoxin-nitrate reductase: Ava_4544.
2. Nitrite => Ammonia. Ammonia + 2 H2O + 6 Oxidized ferredoxin <=> Nitrite + 6 Reduced ferredoxin + 6 H+ (R00790, EC 1.7.7.1). Catalysed by ferredoxin-nitrite reductase: Ava_4539.

[Further reactions]
Nitrogen => Ammonia. 16 ATP + Nitrogen + 8 Reduced ferredoxin + 8 H+ + 16 H2O <=> 16 Orthophosphate + 16 ADP + 8 Oxidized ferredoxin + 2 Ammonia + Hydrogen (R05185, EC 1.18.6.1). Catalysed by nitrogenase molybdenum-iron protein alpha chain: Ava_3917, Ava_4248; nitrogenase iron protein NifH: Ava_3916, Ava_4046, Ava_4054, Ava_4247, Ava_4478; nitrogenase molybdenum-iron protein beta chain: Ava_3930, Ava_4249.
Nitrogen => Ammonia. 12 Reduced ferredoxin + 12 H+ + Nitrogen + 40 ATP + 40 H2O <=> 12 Oxidized ferredoxin + 3 Hydrogen + 2 Ammonia + 40 ADP + 40 Orthophosphate (R12084, EC 1.18.6.2). Catalysed by vanadium-dependent nitrogenase alpha chain: Ava_4026; vanadium-dependent nitrogenase beta chain: Ava_4027.

[Modules complete in this genome]
Assimilatory nitrate reduction, nitrate => ammonia (M00531)
Nitrogen fixation, nitrogen => ammonia (M00175)
